Bile acid metabolism in Helicobacter pylori Aklavik86
Subsystem of AGORA2 Helicobacter pylori Aklavik86, a genome-scale metabolic model of Helicobacter pylori Aklavik86, version 2.01. It holds 3 reactions and 1 gene.
Reactions are grouped by the subsystem they have in other AGORA2 strains.

1. 7alpha,12alpha-dihydroxy-3-oxochol-4-enoate hydro-lyase (DHOCEHL)
   7alpha,12alpha-Dihydroxy-3-oxochol-4-enoate <=> Water + 12alpha-Hydroxy-3-oxochola-4,6-dienoate  (cytoplasm)
   Genes: WP_015087549.1

2. Glycodeoxycholate hydrolysis by bile salt hydrolase (EC 3.5.1.24), periplasmatic (GDCABSHepp)
   Glycodeoxycholic Acid + Water => deoxycholic acid + Glycine + proton  (periplasm)

3. Taurodeoxycholate hydrolysis by bile salt hydrolase (EC 3.5.1.24), periplasmatic (TDCABSHepp)
   Water + Taurodeoxycholic acid => deoxycholic acid + Taurine  (periplasm)